A KEGG organism pathway
Organism: Desulfobacter hydrogenophilus (Prokaryotes > Bacteria > Thermodesulfobacteriota > Desulfobacter)
Genes are placed on KEGG's reference pathway by orthology. The organism may not use every step.
Only part of this genome's gene assignments is listed here. (part 1 of 2)

Reaction sequence 1
(1) UMP <=> UDP. ATP + UMP <=> ADP + UDP (R00158, EC 2.7.4.22). Catalysed by uridylate kinase: EYB58_13335.
(2) UDP <=> UTP. ATP + UDP <=> ADP + UTP (R00156, EC 2.7.4.6). Catalysed by nucleoside-diphosphate kinase: EYB58_13295.
(3) UTP => CTP. ATP + UTP + Ammonia <=> ADP + Orthophosphate + CTP (R00571, EC 6.3.4.2). Catalysed by CTP synthase: EYB58_20660. Alternatively: ATP + UTP + L-Glutamine + H2O <=> ADP + Orthophosphate + CTP + L-Glutamate (R00573, EC 6.3.4.2). Catalysed by CTP synthase: EYB58_20660.
(4) CTP <=> CDP. ATP + CDP <=> ADP + CTP (R00570, EC 2.7.4.6). Catalysed by nucleoside-diphosphate kinase: EYB58_13295.

Reaction sequence 2
(1) L-Aspartate => Iminoaspartate. L-Aspartate + Oxygen <=> Iminoaspartate + Hydrogen peroxide (R00481, EC 1.4.3.16). Catalysed by L-aspartate oxidase: EYB58_16500.
(2) Iminoaspartate => Quinolinate. Quinolinate + 2 H2O + Orthophosphate <=> Iminoaspartate + Glycerone phosphate (R04292, EC 2.5.1.72). Catalysed by quinolinate synthase: nadA (EYB58_04045).
(3) Quinolinate => Nicotinate D-ribonucleotide. Nicotinate D-ribonucleotide + Diphosphate + CO2 <=> Quinolinate + 5-Phospho-alpha-D-ribose 1-diphosphate (R03348, EC 2.4.2.19). Catalysed by nicotinate-nucleotide pyrophosphorylase (carboxylating): nadC (EYB58_19560).
(4) Nicotinate D-ribonucleotide => Deamino-NAD+. ATP + Nicotinate D-ribonucleotide <=> Diphosphate + Deamino-NAD+ (R03005, EC 2.7.7.18). Catalysed by nicotinate-nucleotide adenylyltransferase: nadD (EYB58_20775).
(5) Deamino-NAD+ => NAD+. ATP + Deamino-NAD+ + Ammonia <=> AMP + Diphosphate + NAD+ (R00189, EC 6.3.1.5). Catalysed by NAD+ synthase: nadE (EYB58_02455).

Reaction sequence 3
(1) Pantothenate => D-4'-Phosphopantothenate. ATP + Pantothenate <=> ADP + D-4'-Phosphopantothenate (R03018, EC 2.7.1.33). Catalysed by type III pantothenate kinase: EYB58_05450.
(2) D-4'-Phosphopantothenate => (R)-4'-Phosphopantothenoyl-L-cysteine. CTP + D-4'-Phosphopantothenate + L-Cysteine <=> CMP + Diphosphate + (R)-4'-Phosphopantothenoyl-L-cysteine (R04231, EC 6.3.2.5). Catalysed by phosphopantothenoylcysteine decarboxylase / phosphopantothenate---cysteine ligase: coaBC (EYB58_11515).
(3) (R)-4'-Phosphopantothenoyl-L-cysteine => Pantetheine 4'-phosphate. (R)-4'-Phosphopantothenoyl-L-cysteine <=> Pantetheine 4'-phosphate + CO2 (R03269, EC 4.1.1.36). Catalysed by phosphopantothenoylcysteine decarboxylase / phosphopantothenate---cysteine ligase: coaBC.
(4) Pantetheine 4'-phosphate => Dephospho-CoA. ATP + Pantetheine 4'-phosphate <=> Diphosphate + Dephospho-CoA (R03035, EC 2.7.7.3). Catalysed by pantetheine-phosphate adenylyltransferase: EYB58_10020.
(5) Dephospho-CoA => CoA. ATP + Dephospho-CoA <=> ADP + CoA (R00130, EC 2.7.1.24). Catalysed by dephospho-CoA kinase: EYB58_13300.

Reaction sequence 4
(1) IMP => N6-(1,2-Dicarboxyethyl)-AMP. GTP + IMP + L-Aspartate <=> GDP + Orthophosphate + N6-(1,2-Dicarboxyethyl)-AMP (R01135, EC 6.3.4.4). Catalysed by adenylosuccinate synthase: EYB58_13560.
(2) N6-(1,2-Dicarboxyethyl)-AMP => AMP. N6-(1,2-Dicarboxyethyl)-AMP <=> Fumarate + AMP (R01083, EC 4.3.2.2). Catalysed by adenylosuccinate lyase: EYB58_00920.
(3) AMP => ADP. ATP + AMP <=> 2 ADP (R00127, EC 2.7.4.3). Catalysed by adenylate kinase: EYB58_20670.
(4) ADP => ATP. ATP + NDP <=> ADP + Nucleoside triphosphate (R00331, EC 2.7.4.6). Catalysed by nucleoside-diphosphate kinase: EYB58_13295.

Reaction sequence 5
(1) Tetrahydrofolate => 5,10-Methylenetetrahydrofolate. 5,10-Methylenetetrahydrofolate + Glycine + H2O <=> Tetrahydrofolate + L-Serine (R00945, EC 2.1.2.1). Catalysed by glycine hydroxymethyltransferase: EYB58_13745.
(2) 5,10-Methylenetetrahydrofolate <=> 5,10-Methenyltetrahydrofolate. 5,10-Methylenetetrahydrofolate + NADP+ <=> 5,10-Methenyltetrahydrofolate + NADPH (R01220, EC 1.5.1.5). Catalysed by methylenetetrahydrofolate dehydrogenase (NADP+) / methenyltetrahydrofolate cyclohydrolase: folD (EYB58_11085).
(3) 5,10-Methenyltetrahydrofolate <=> 10-Formyltetrahydrofolate. 5,10-Methenyltetrahydrofolate + H2O <=> 10-Formyltetrahydrofolate + H+ (R01655, EC 3.5.4.9). Catalysed by methylenetetrahydrofolate dehydrogenase (NADP+) / methenyltetrahydrofolate cyclohydrolase: folD.
(4) 10-Formyltetrahydrofolate => Tetrahydrofolate. Tetrahydrofolate + Formate + ATP <=> ADP + Orthophosphate + 10-Formyltetrahydrofolate (R00943, EC 6.3.4.3). Catalysed by formate--tetrahydrofolate ligase: EYB58_11080.

Reaction sequence 6
(1) Siroheme => 12,18-Didecarboxysiroheme. Siroheme <=> 12,18-Didecarboxysiroheme + 2 CO2 (R12000, EC 4.1.1.111). Catalysed by siroheme decarboxylase: EYB58_04540, EYB58_22445.
(2) 12,18-Didecarboxysiroheme <=> Fe-coproporphyrin III (R12001). Catalysed by Fe-coproporphyrin III synthase: EYB58_06505.
(3) Fe-coproporphyrin III => Heme. Fe-coproporphyrin III + 2 S-Adenosyl-L-methionine <=> Heme + 2 CO2 + 2 5'-Deoxyadenosine + 2 L-Methionine (R12002, EC 1.3.98.6). Catalysed by AdoMet-dependent heme synthase: ahbD (EYB58_11290).

Reaction sequence 7 (genes listed for only part of it)
(1) Uroporphyrinogen III => Precorrin 2. 2 S-Adenosyl-L-methionine + Uroporphyrinogen III <=> 2 S-Adenosyl-L-homocysteine + Precorrin 2 (R03194, EC 2.1.1.107). Catalysed by uroporphyrin-III C-methyltransferase: EYB58_01645; uroporphyrinogen III methyltransferase / synthase: cobA (EYB58_09270).
(2) Precorrin 2 => Sirohydrochlorin. Precorrin 2 + NAD+ <=> Sirohydrochlorin + NADH + H+ (R03947, EC 1.3.1.76). Catalysed by precorrin-2 dehydrogenase: EYB58_02695.
(3) Sirohydrochlorin => Cobalt-sirohydrochlorin. Sirohydrochlorin + Cobalt ion <=> Cobalt-sirohydrochlorin + 2 H+ (R05807, EC 4.99.1.3). Catalysed by sirohydrochlorin cobaltochelatase: EYB58_04385, EYB58_20085.
(4) Cobalt-sirohydrochlorin => Cobalt-factor III. Cobalt-sirohydrochlorin + S-Adenosyl-L-methionine <=> Cobalt-factor III + S-Adenosyl-L-homocysteine (R05808, EC 2.1.1.151). Catalysed by precorrin-2/cobalt-factor-2 C20-methyltransferase: cobI (EYB58_20055).
(5) Cobalt-factor III => Cobalt-precorrin 4. S-Adenosyl-L-methionine + Cobalt-factor III + Reduced acceptor <=> S-Adenosyl-L-homocysteine + Cobalt-precorrin 4 + Acceptor (R11580, EC 2.1.1.272). Catalysed by precorrin-3B C17-methyltransferase / cobalt-factor III methyltransferase: cobJ (EYB58_19990).
(6) Cobalt-precorrin 4 => Cobalt-precorrin 5A. Cobalt-precorrin 4 + S-Adenosyl-L-methionine <=> Cobalt-precorrin 5A + S-Adenosyl-L-homocysteine (R05810, EC 2.1.1.271). Catalysed by precorrin-4/cobalt-precorrin-4 C11-methyltransferase: cobM (EYB58_20020).
(7) Cobalt-precorrin 5A => Cobalt-precorrin 5B. Cobalt-precorrin 5A + H2O <=> Cobalt-precorrin 5B + Acetaldehyde (R07772, EC 3.7.1.12). Catalysed by cobalt-precorrin 5A hydrolase: EYB58_20005.
(8) Cobalt-precorrin 5B => Cobalt-precorrin 6. Cobalt-precorrin 5B + S-Adenosyl-L-methionine <=> Cobalt-precorrin 6 + S-Adenosyl-L-homocysteine (R07773, EC 2.1.1.195). Catalysed by cobalt-precorrin-5B (C1)-methyltransferase: EYB58_20045.
(9) Cobalt-precorrin 6 => Cobalt-dihydro-precorrin 6. Reaction R05812.
(10) Cobalt-dihydro-precorrin 6 => Cobalt-precorrin 7. Cobalt-dihydro-precorrin 6 + S-Adenosyl-L-methionine <=> Cobalt-precorrin 7 + S-Adenosyl-L-homocysteine + CO2 (R07774, EC 2.1.1.196). Catalysed by precorrin-6B C5,15-methyltransferase / cobalt-precorrin-6B C5,C15-methyltransferase: cbiE (EYB58_20025).
(11) Cobalt-precorrin 7 => Cobalt-precorrin 8. Cobalt-precorrin 7 + S-Adenosyl-L-methionine <=> Cobalt-precorrin 8 + S-Adenosyl-L-homocysteine (R07775, EC 2.1.1.289). Catalysed by precorrin-6B C5,15-methyltransferase / cobalt-precorrin-6B C5,C15-methyltransferase: cbiE.
(12) Cobalt-precorrin 8 <=> Cobyrinate (R05814, EC 5.4.99.60). Catalysed by precorrin-8X/cobalt-precorrin-8 methylmutase: EYB58_20060.
(13) Cobyrinate => Cob(II)yrinate a,c diamide. Cobyrinate + 2 L-Glutamine + 2 ATP + 2 H2O <=> Cob(II)yrinate a,c diamide + 2 L-Glutamate + 2 ADP + 2 Orthophosphate (R05815, EC 6.3.5.11). Catalysed by cobyrinic acid a,c-diamide synthase: EYB58_10395, EYB58_20065.

Reaction sequence 8 (genes listed for only part of it)
(1) Cob(II)yrinate a,c diamide => Adenosyl cobyrinate a,c diamide. 2 ATP + 2 Cob(II)yrinate a,c diamide + [Reduced NADPH---hemoprotein reductase] <=> 2 Triphosphate + 2 Adenosyl cobyrinate a,c diamide + [Oxidized NADPH---hemoprotein reductase] (R12184, EC 2.5.1.17). Catalysed by cob(I)alamin adenosyltransferase: EYB58_07255.
(2) Adenosyl cobyrinate a,c diamide => Adenosyl cobyrinate hexaamide. Adenosyl cobyrinate a,c diamide + 4 L-Glutamine + 4 ATP + 4 H2O <=> Adenosyl cobyrinate hexaamide + 4 L-Glutamate + 4 Orthophosphate + 4 ADP (R05225, EC 6.3.5.10). Catalysed by adenosylcobyric acid synthase: EYB58_19985.
(3) Adenosyl cobyrinate hexaamide => Adenosyl cobinamide. ATP + Adenosyl cobyrinate hexaamide + (R)-1-Aminopropan-2-ol <=> ADP + Orthophosphate + Adenosyl cobinamide (R07302, EC 6.3.1.10). Catalysed by adenosylcobinamide-phosphate synthase: cobD (EYB58_06275).
(4) Adenosyl cobinamide => Adenosyl cobinamide phosphate. Adenosyl cobinamide + ATP <=> Adenosyl cobinamide phosphate + ADP (R05221, EC 2.7.1.156). Catalysed by adenosylcobinamide kinase / adenosylcobinamide-phosphate guanylyltransferase: cobU (EYB58_06235). Alternatively: Adenosyl cobinamide + GTP <=> Adenosyl cobinamide phosphate + GDP (R06558, EC 2.7.1.156). Catalysed by adenosylcobinamide kinase / adenosylcobinamide-phosphate guanylyltransferase: cobU.
- Alternative to steps 3-4: Adenosyl cobyrinate hexaamide => Adenosyl cobinamide phosphate. Adenosyl cobyrinate hexaamide + D-1-Aminopropan-2-ol O-phosphate + ATP <=> Adenosyl cobinamide phosphate + ADP + Orthophosphate (R06529, EC 6.3.1.10). Catalysed by adenosylcobinamide-phosphate synthase: cobD.
(5) Adenosyl cobinamide phosphate => Adenosine-GDP-cobinamide. Adenosyl cobinamide phosphate + GTP <=> Adenosine-GDP-cobinamide + Diphosphate (R05222, EC 2.7.7.62). Catalysed by adenosylcobinamide kinase / adenosylcobinamide-phosphate guanylyltransferase: cobU.
(6) New starting compound: Dimethylbenzimidazole => N1-(5-Phospho-alpha-D-ribosyl)-5,6-dimethylbenzimidazole. Nicotinate D-ribonucleotide + Dimethylbenzimidazole <=> Nicotinate + N1-(5-Phospho-alpha-D-ribosyl)-5,6-dimethylbenzimidazole + H+ (R04148, EC 2.4.2.21). Catalysed by nicotinate-nucleotide--dimethylbenzimidazole phosphoribosyltransferase: cobT (EYB58_07600).
(7) N1-(5-Phospho-alpha-D-ribosyl)-5,6-dimethylbenzimidazole => alpha-Ribazole. Reaction R04594.
(8) Adenosine-GDP-cobinamide + alpha-Ribazole => Cobamide coenzyme. Cobamide coenzyme + GMP <=> Adenosine-GDP-cobinamide + alpha-Ribazole (R05223, EC 2.7.8.26). Catalysed by adenosylcobinamide-GDP ribazoletransferase: EYB58_06240.

Reaction sequence 9 (genes listed for only part of it)
(1) GTP => 2,5-Diamino-6-(5-phospho-D-ribosylamino)pyrimidin-4(3H)-one. GTP + 4 H2O <=> Formate + 2,5-Diamino-6-(5-phospho-D-ribosylamino)pyrimidin-4(3H)-one + 2 Orthophosphate (R00425, EC 3.5.4.25). Catalysed by 3,4-dihydroxy 2-butanone 4-phosphate synthase / GTP cyclohydrolase II: EYB58_13770.
(2) 2,5-Diamino-6-(5-phospho-D-ribosylamino)pyrimidin-4(3H)-one => 5-Amino-6-(5'-phosphoribosylamino)uracil. 2,5-Diamino-6-(5-phospho-D-ribosylamino)pyrimidin-4(3H)-one + H2O <=> 5-Amino-6-(5'-phosphoribosylamino)uracil + Ammonia (R03459, EC 3.5.4.26). Catalysed by diaminohydroxyphosphoribosylaminopyrimidine deaminase / 5-amino-6-(5-phosphoribosylamino)uracil reductase: ribD (EYB58_13760).
(3) 5-Amino-6-(5'-phosphoribosylamino)uracil => 5-Amino-6-(5'-phospho-D-ribitylamino)uracil. 5-Amino-6-(5'-phospho-D-ribitylamino)uracil + NADP+ <=> 5-Amino-6-(5'-phosphoribosylamino)uracil + NADPH + H+ (R03458, EC 1.1.1.193). Catalysed by diaminohydroxyphosphoribosylaminopyrimidine deaminase / 5-amino-6-(5-phosphoribosylamino)uracil reductase: ribD.
(4) 5-Amino-6-(5'-phospho-D-ribitylamino)uracil => 5-Amino-6-(1-D-ribitylamino)uracil. Reaction R07280.
(5) New starting compound: D-Ribulose 5-phosphate => L-3,4-Dihydroxybutan-2-one 4-phosphate. D-Ribulose 5-phosphate <=> L-3,4-Dihydroxybutan-2-one 4-phosphate + Formate (R07281, EC 4.1.99.12). Catalysed by 3,4-dihydroxy 2-butanone 4-phosphate synthase: ribB (EYB58_19035); 3,4-dihydroxy 2-butanone 4-phosphate synthase / GTP cyclohydrolase II: EYB58_13770.
(6) 5-Amino-6-(1-D-ribitylamino)uracil + L-3,4-Dihydroxybutan-2-one 4-phosphate => 6,7-Dimethyl-8-(D-ribityl)lumazine. 5-Amino-6-(1-D-ribitylamino)uracil + L-3,4-Dihydroxybutan-2-one 4-phosphate <=> 6,7-Dimethyl-8-(D-ribityl)lumazine + 2 H2O + Orthophosphate (R04457, EC 2.5.1.78). Catalysed by 6,7-dimethyl-8-ribityllumazine synthase: EYB58_13775.
(7) 6,7-Dimethyl-8-(D-ribityl)lumazine => Riboflavin. 2 6,7-Dimethyl-8-(D-ribityl)lumazine <=> Riboflavin + 5-Amino-6-(1-D-ribitylamino)uracil (R00066, EC 2.5.1.9). Catalysed by riboflavin synthase: EYB58_13765.
(8) Riboflavin => FMN. ATP + Riboflavin <=> ADP + FMN (R00549, EC 2.7.1.26). Catalysed by riboflavin kinase / FMN adenylyltransferase: EYB58_17110.
(9) FMN => FAD. ATP + FMN <=> Diphosphate + FAD (R00161, EC 2.7.7.2). Catalysed by riboflavin kinase / FMN adenylyltransferase: EYB58_17110.

Reaction sequence 10
(1) L-Glutamine => Carbamoyl phosphate. 2 ATP + L-Glutamine + HCO3- + H2O <=> 2 ADP + Orthophosphate + L-Glutamate + Carbamoyl phosphate (R00575, EC 6.3.5.5). Catalysed by carbamoyl-phosphate synthase large subunit: carB (EYB58_06515); carbamoyl-phosphate synthase small subunit: carA (EYB58_06520).
(2) Carbamoyl phosphate => N-Carbamoyl-L-aspartate. Carbamoyl phosphate + L-Aspartate <=> Orthophosphate + N-Carbamoyl-L-aspartate (R01397, EC 2.1.3.2). Catalysed by aspartate carbamoyltransferase catalytic subunit: EYB58_11400.
(3) N-Carbamoyl-L-aspartate => (S)-Dihydroorotate. (S)-Dihydroorotate + H2O <=> N-Carbamoyl-L-aspartate (R01993, EC 3.5.2.3). Catalysed by dihydroorotase: EYB58_11405.
(4) (S)-Dihydroorotate => Orotate. (S)-Dihydroorotate + Fumarate <=> Orotate + Succinate (R01867, EC 1.3.98.1). Catalysed by dihydroorotate dehydrogenase (fumarate): EYB58_10490. Alternatively: (S)-Dihydroorotate + NAD+ <=> Orotate + H+ + NADH (R01869, EC 1.3.1.14). Catalysed by dihydroorotate dehydrogenase (NAD+) catalytic subunit: EYB58_05430.
(5) Orotate + 5-Phospho-alpha-D-ribose 1-diphosphate => Orotidine 5'-phosphate. Orotidine 5'-phosphate + Diphosphate <=> Orotate + 5-Phospho-alpha-D-ribose 1-diphosphate (R01870, EC 2.4.2.10). Catalysed by orotate phosphoribosyltransferase: EYB58_05440.
(6) Orotidine 5'-phosphate => UMP. Orotidine 5'-phosphate <=> UMP + CO2 (R00965, EC 4.1.1.23). Catalysed by orotidine-5'-phosphate decarboxylase: EYB58_09330.

Reaction sequence 11 (genes listed for only part of it)
(1) Chorismate <=> Isochorismate. Reaction R01717.
(2) Isochorismate => 2-Succinyl-5-enolpyruvyl-6-hydroxy-3-cyclohexene-1-carboxylate. Isochorismate + 2-Oxoglutarate <=> 2-Succinyl-5-enolpyruvyl-6-hydroxy-3-cyclohexene-1-carboxylate + CO2 (R08165, EC 2.2.1.9). Catalysed by 2-succinyl-5-enolpyruvyl-6-hydroxy-3-cyclohexene-1-carboxylate synthase: menD (EYB58_12405).
(3) 2-Succinyl-5-enolpyruvyl-6-hydroxy-3-cyclohexene-1-carboxylate => (1R,6R)-6-Hydroxy-2-succinylcyclohexa-2,4-diene-1-carboxylate. Reaction R08166.
(4) (1R,6R)-6-Hydroxy-2-succinylcyclohexa-2,4-diene-1-carboxylate => 2-Succinylbenzoate. 2-Succinylbenzoate + H2O <=> (1R,6R)-6-Hydroxy-2-succinylcyclohexa-2,4-diene-1-carboxylate (R04031, EC 4.2.1.113). Catalysed by o-succinylbenzoate synthase: EYB58_12415.
(5) 2-Succinylbenzoate => 2-Succinylbenzoyl-CoA. ATP + 2-Succinylbenzoate + CoA <=> AMP + Diphosphate + 2-Succinylbenzoyl-CoA (R04030, EC 6.2.1.26). Catalysed by o-succinylbenzoate---CoA ligase: EYB58_12420.
(6) 2-Succinylbenzoyl-CoA => 1,4-Dihydroxy-2-naphthoyl-CoA. 2-Succinylbenzoyl-CoA <=> 1,4-Dihydroxy-2-naphthoyl-CoA + H2O (R07263, EC 4.1.3.36). Catalysed by naphthoate synthase: menB (EYB58_12410).
(7) 1,4-Dihydroxy-2-naphthoyl-CoA => 1,4-Dihydroxy-2-naphthoate. 1,4-Dihydroxy-2-naphthoyl-CoA + H2O <=> 1,4-Dihydroxy-2-naphthoate + CoA (R07262, EC 3.1.2.28). Catalysed by 1,4-dihydroxy-2-naphthoyl-CoA hydrolase: EYB58_02445.
(8) 1,4-Dihydroxy-2-naphthoate + all-trans-Polyprenyl diphosphate => Demethylmenaquinol. all-trans-Polyprenyl diphosphate + 1,4-Dihydroxy-2-naphthoate <=> Demethylmenaquinol + Diphosphate + CO2 (R10757, EC 2.5.1.74). Catalysed by 1,4-dihydroxy-2-naphthoate polyprenyltransferase: EYB58_17405.
(9) Demethylmenaquinol => Menaquinol. Demethylmenaquinol + S-Adenosyl-L-methionine <=> Menaquinol + S-Adenosyl-L-homocysteine (R09736, EC 2.1.1.163). Catalysed by demethylmenaquinone methyltransferase / 2-methoxy-6-polyprenyl-1,4-benzoquinol methylase: ubiE (EYB58_00235), ubiE (EYB58_20540).

Reaction sequence 12 (genes listed for only part of it)
(1) L-Glutamyl-tRNA(Glu) => (S)-4-Amino-5-oxopentanoate. L-Glutamyl-tRNA(Glu) + NADPH + H+ <=> (S)-4-Amino-5-oxopentanoate + tRNA(Glu) + NADP+ (R04109, EC 1.2.1.70). Catalysed by glutamyl-tRNA reductase: EYB58_02685.
(2) (S)-4-Amino-5-oxopentanoate => 5-Aminolevulinate. 5-Aminolevulinate <=> (S)-4-Amino-5-oxopentanoate (R02272, EC 5.4.3.8). Catalysed by glutamate-1-semialdehyde 2,1-aminomutase: hemL (EYB58_13570).
(3) 5-Aminolevulinate => Porphobilinogen. 2 5-Aminolevulinate <=> Porphobilinogen + 2 H2O (R00036, EC 4.2.1.24). Catalysed by porphobilinogen synthase: hemB (EYB58_11295).
(4) Porphobilinogen => Hydroxymethylbilane. 4 Porphobilinogen + H2O <=> Hydroxymethylbilane + 4 Ammonia (R00084, EC 2.5.1.61). Catalysed by hydroxymethylbilane synthase: hemC (EYB58_09275).
(5) Hydroxymethylbilane => Uroporphyrinogen III. Hydroxymethylbilane <=> Uroporphyrinogen III + H2O (R03165, EC 4.2.1.75). Catalysed by uroporphyrinogen III methyltransferase / synthase: cobA.
(6) Uroporphyrinogen III => Precorrin 2. Reaction R03194 (EYB58_01645, cobA), as in step 1 of reaction sequence 7.
(7) Precorrin 2 => Sirohydrochlorin. Reaction R03947 (EYB58_02695), as in step 2 of reaction sequence 7.
(8) Sirohydrochlorin => Siroheme. Reaction R02864.

Reaction sequence 13 (genes listed for only part of it)
(1) Uroporphyrinogen III => Precorrin 2. Reaction R03194 (EYB58_01645, cobA), as in step 1 of reaction sequence 7.
(2) Precorrin 2 => Precorrin 3A. S-Adenosyl-L-methionine + Precorrin 2 <=> S-Adenosyl-L-homocysteine + Precorrin 3A + H+ (R03948, EC 2.1.1.130). Catalysed by precorrin-2/cobalt-factor-2 C20-methyltransferase: cobI.
(3) Precorrin 3A => Precorrin 3B. Reaction R05217.
(4) Precorrin 3B => Precorrin 4. S-Adenosyl-L-methionine + Precorrin 3B <=> S-Adenosyl-L-homocysteine + Precorrin 4 (R05180, EC 2.1.1.131). Catalysed by precorrin-3B C17-methyltransferase / cobalt-factor III methyltransferase: cobJ.

This pathway is Biosynthesis of cofactors - Desulfobacter hydrogenophilus.
KEGG pathway dhg01240
Class: Pathway map
